Leifsonia xyli subsp. xyli str. CTCB07 (ModelSEED/ProjectNotebooks): Pyrimidine metabolism
Organism: Leifsonia xyli subsp. xyli str. CTCB07
35 reactions and 29 genes.
The model file names no subsystems; reactions are grouped by the subsystem or pathway that their identifiers have in BiGG, VMH, KEGG or MetaCyc, so a group may be only a fragment of its pathway.

1. Deoxycytidine aminohydrolase, EC 3.5.4.14, 3.5.4.5
   H2O + H+ + Deoxycytidine -> Deoxyuridine + NH3  (cytosol)
   Genes: peg_1480

2. ATP:deoxyuridine 5'-phosphotransferase, EC 2.7.1.21
   Deoxyuridine + ATP <-> dUMP + ADP  (cytosol)
   Genes: peg_1393

3. 5,10-Methylenetetrahydrofolate:dUMP C-methyltransferase, EC 2.1.1.45
   dUMP + 5-10-Methylenetetrahydrofolate -> dTMP + Dihydrofolate  (cytosol)
   Genes: peg_356

4. ATP:dTMP phosphotransferase, EC 2.7.4.12, 2.7.4.13, 2.7.4.9
   dTMP + ATP <-> dTDP + ADP  (cytosol)
   Genes: peg_1437

5. ATP:nucleoside-diphosphate phosphatransferase, EC 2.7.4.6
   dTDP + ATP <-> TTP + ADP  (cytosol)
   Genes: peg_183

6. ATP:thymidine 5'-phosphotransferase, EC 2.7.1.21
   Thymidine + ATP <-> dTMP + ADP  (cytosol)
   Genes: peg_1393

7. ATP:dTMP phosphotransferase, EC 2.7.4.4, 2.7.4.9
   dUMP + ATP <-> dUDP + ADP  (cytosol)
   Genes: peg_712

8. ATP:nucleoside-diphosphate phosphatransferase, EC 2.7.4.6
   dUDP + ATP <-> ADP + dUTP  (cytosol)
   Genes: peg_183

9. dUTP nucleotidohydrolase, EC 3.6.1.19, 3.6.1.23
   H2O + dUTP -> PPi + dUMP  (cytosol)
   Genes: peg_928 or peg_424

10. deoxyuridine:orthophosphate 2-deoxy-D-ribosyltransferase, EC 2.4.2.1, 2.4.2.23, 2.4.2.3
   Phosphate + Deoxyuridine + H+ <-> deoxyribose-1-phosphate + Uracil  (cytosol)
   Genes: peg_1486

11. UMP:pyrophosphate phosphoribosyltransferase, EC 2.4.2.9
   PRPP + Uracil -> PPi + UMP  (cytosol)
   Genes: peg_475

12. ATP:nucleoside-phosphate phosphotransferase, EC 2.7.4.14, 2.7.4.22, 2.7.4.4
   UMP + ATP <-> UDP + ADP  (cytosol)
   Genes: peg_712

13. Uracil hydro-lyase (adding D-ribose 5-phosphate), EC 3.2.-.-, 4.2.1.70
   Uracil + ribose-5-phosphate <-> H2O + Pseudouridine 5'-phosphate  (cytosol)
   Genes: peg_1563 or peg_129 or peg_1611 or peg_505

14. Thymidine:orthophosphate deoxyribosyltransferase, EC 2.4.2.2, 2.4.2.4
   Phosphate + H+ + Thymidine <-> deoxyribose-1-phosphate + Thymine  (cytosol)
   Genes: peg_1481

15. ITP:cytidine 5'-phosphotransferase, EC 2.7.1.48
   Cytidine + ITP <-> CMP + IDP  (cytosol)
   Genes: peg_1565

16. ATP:nucleoside-diphosphate phosphatransferase, EC 2.7.4.6
   UDP + ATP <-> UTP + ADP  (cytosol)
   Genes: peg_183

17. UTP:ammonia ligase(ADP-forming), EC 6.3.4.2
   NH3 + UTP + ATP <-> Phosphate + CTP + 2 H+ + ADP  (cytosol)
   Genes: peg_1556

18. CTP aminohydrolase, EC 3.5.4.13
   CTP + H2O + H+ -> NH3 + UTP  (cytosol)
   Genes: peg_1913

19. UTP:ammonia ligase(ADP-forming), EC 6.3.4.2
   L-Glutamine + UTP + H2O + ATP -> Phosphate + CTP + L-Glutamate + 2 H+ + ADP  (cytosol)
   Genes: peg_1556

20. ATP:nucleoside-diphosphate phosphatransferase, EC 2.7.4.6
   CDP + ATP <-> CTP + ADP  (cytosol)
   Genes: peg_183

21. Uridine triphosphate pyrophosphohydrolase, EC 3.6.1.19, 3.6.1.8
   UTP + H2O -> PPi + UMP  (cytosol)
   Genes: peg_928

22. (S)-Dihydroorotate amidohydrolase, EC 3.5.2.3
   S-Dihydroorotate + H2O <-> N-Carbamoyl-L-aspartate + H+  (cytosol)
   Genes: peg_477

23. ATP:CMP phosphotransferase, EC 2.7.4.14, 2.7.4.25
   CMP + ATP <-> CDP + ADP  (cytosol)
   Genes: peg_1565

24. 2'-Deoxycytidine diphosphate:oxidized-thioredoxin 2'-oxidoreductase, EC 1.17.4.1
   CDP + trdrd -> trdox + H2O + dCDP  (cytosol)
   Genes: peg_965 and peg_966

25. ATP:nucleoside-diphosphate phosphatransferase, EC 2.7.4.6
   dCDP + ATP <-> dCTP + ADP  (cytosol)
   Genes: peg_183

26. dCTP aminohydrolase, EC 3.5.4.13
   dCTP + H2O + H+ -> NH3 + dUTP  (cytosol)
   Genes: peg_1913

27. ATP:CMP phosphotransferase, EC 2.7.4.14, 2.7.4.25
   dCMP + ATP <-> dCDP + ADP  (cytosol)
   Genes: peg_1565

28. TRDR, EC 1.6.4.5, 1.8.1.9
   trdox + NADPH + H+ <-> trdrd + NADP  (cytosol)
   Genes: peg_2021 or peg_766

29. 2'-Deoxyuridine 5'-diphosphate:oxidized-thioredoxin, EC 1.17.4.1
   trdrd + UDP -> trdox + dUDP + H2O  (cytosol)
   Genes: peg_965 and peg_966

30. Carbon-dioxide:L-glutamine amido-ligase (ADP-forming,, EC 6.3.5.5
   H2CO3 + L-Glutamine + H2O + 2 ATP -> Phosphate + Carbamoylphosphate + L-Glutamate + H+ + 2 ADP  (cytosol)
   Genes: peg_480 and peg_479

31. Carbamoyl-phosphate:L-aspartate carbamoyltransferase, EC 2.1.3.2
   L-Aspartate + Carbamoylphosphate -> Phosphate + N-Carbamoyl-L-aspartate + 2 H+  (cytosol)
   Genes: peg_476

32. (S)-Dihydroorotate:oxygen oxidoreductase, EC 1.3.3.1, 1.3.98.1
   S-Dihydroorotate + O2 -> H2O2 + Orotate  (cytosol)
   Genes: peg_415

33. Orotidine-5'-phosphate:pyrophosphate phosphoribosyltransferase, EC 2.4.2.10
   PRPP + Orotate -> PPi + Orotidylic acid  (cytosol)
   Genes: peg_1882

34. Orotidine-5'-phosphate carboxy-lyase, EC 4.1.1.23
   H+ + Orotidylic acid -> CO2 + UMP  (cytosol)
   Genes: peg_481

35. Cytidine aminohydrolase, EC 3.5.4.5
   Cytidine + H2O + H+ -> NH3 + Uridine  (cytosol)
   Genes: peg_1480

Genes: peg_1480, peg_475, peg_481, peg_1565, peg_965, peg_966, peg_1563, peg_129, peg_1611, peg_505, peg_476, peg_183, peg_712, peg_1913, peg_477, peg_2021, peg_766, peg_356, peg_1437, peg_1393, peg_928, peg_424, peg_1556, peg_480, peg_479, peg_1882, peg_415, peg_1481, peg_1486